One subsystem of AGORA2 Staphylococcus aureus subsp aureus M013, a genome-scale metabolic model of Staphylococcus aureus subsp aureus M013, version 2.01: 4 reactions and 5 genes.

1. 4-Hydroxy-L-threonine synthase, EC 4.2.3.1
   H2O + O-Phospho-4-hydroxy-L-threonine -> 4-Hydroxy-L-threonine + phosphate  (cytosol)
   Genes: M013TW_RS06540

2. Erythronate 4-phosphate (4per) dehydrogenase, EC 1.1.1.290
   4-Phospho-D-erythronate + NAD+ <-> H+ + NADH + 2-Oxo-3-hydroxy-4-phosphobutanoate  (cytosol)
   Genes: 1118959.3.1696_4.peg

3. Pyridoxine biosynthesis glutamine amidotransferase, EC 2.4.2.-
   Glyceraldehyde 3-phosphate + L-glutamine + D-ribulose 5-phosphate(2-) -> L-glutamate + 3 H2O + H+ + phosphate + Pyridoxal 5-phosphate  (cytosol)
   Genes: M013TW_RS02570 or M013TW_RS02565

4. Pyridoxal Kinase, EC 2.7.1.35
   ATP + Pyridoxal -> ADP + H+ + Pyridoxal 5-phosphate  (cytosol)
   Genes: 1118959.3.546_12.peg

Genes: M013TW_RS06540, 1118959.3.1696_4.peg, M013TW_RS02570, M013TW_RS02565, 1118959.3.546_12.peg

Subsystem: Vitamin B6 metabolism